Pyruvate metabolism - Oryza sativa japonica (Japanese rice) (RAPDB)
KEGG pathway dosa00620
Organism: Oryza sativa japonica (Japanese rice) (RAPDB) (Eukaryotes > Plants > Monocots > Grass family)
Projected from a reference pathway through KEGG orthologs, so not all of it need apply to this organism.
Class: Metabolism > Carbohydrate metabolism

C4-dicarboxylic acid cycle, NADP - malic enzyme type (module M00172, complete in this genome):
(1) Phosphoenolpyruvate => Oxaloacetate. Orthophosphate + Oxaloacetate <=> H2O + Phosphoenolpyruvate + CO2 (R00345, EC 4.1.1.31). Catalysed by phosphoenolpyruvate carboxylase: (RAP-DB) Os01g0110700 (Os01g0110700), (RAP-DB) Os01g0208700 (Os01g0208700), (RAP-DB) Os01g0758300 (Os01g0758300), (RAP-DB) Os02g0244700 (Os02g0244700), (RAP-DB) Os08g0366000 (Os08g0366000).
(2) Oxaloacetate <=> (S)-Malate. (S)-Malate + NADP+ <=> Oxaloacetate + NADPH + H+ (R00343, EC 1.1.1.82). Catalysed by malate dehydrogenase (NADP+): (RAP-DB) Os08g0562100 (Os08g0562100).
(3) (S)-Malate <=> Pyruvate + CO2. (S)-Malate + NADP+ <=> Pyruvate + CO2 + NADPH + H+ (R00216, EC 1.1.1.40). Catalysed by malate dehydrogenase (oxaloacetate-decarboxylating)(NADP+): (RAP-DB) Os01g0188400 (Os01g0188400), (RAP-DB) Os01g0723400 (Os01g0723400), (RAP-DB) Os01g0743500 (Os01g0743500), (RAP-DB) Os05g0186300 (Os05g0186300).
(4) Pyruvate <=> Phosphoenolpyruvate. ATP + Pyruvate + Orthophosphate <=> AMP + Phosphoenolpyruvate + Diphosphate (R00206, EC 2.7.9.1). Catalysed by pyruvate, orthophosphate dikinase: Os03g0432100, (RAP-DB) Os05g0405000 (Os05g0405000).

Pyruvate oxidation, pyruvate => acetyl-CoA (module M00307, complete in this genome):
(1) Pyruvate + Thiamin diphosphate => 2-(alpha-Hydroxyethyl)thiamine diphosphate. Pyruvate + Thiamin diphosphate <=> 2-(alpha-Hydroxyethyl)thiamine diphosphate + CO2 (R00014, EC 1.2.4.1). Catalysed by pyruvate dehydrogenase E1 component subunit alpha: (RAP-DB) Os02g0739600 (Os02g0739600), (RAP-DB) Os04g0119400 (Os04g0119400), (RAP-DB) Os06g0246500 (Os06g0246500); pyruvate dehydrogenase E1 component subunit beta: (RAP-DB) Os03g0645100 (Os03g0645100), (RAP-DB) Os08g0536000 (Os08g0536000), (RAP-DB) Os09g0509200 (Os09g0509200), (RAP-DB) Os12g0616900 (Os12g0616900).
(2) 2-(alpha-Hydroxyethyl)thiamine diphosphate + Enzyme N6-(lipoyl)lysine <=> [Dihydrolipoyllysine-residue acetyltransferase] S-acetyldihydrolipoyllysine + Thiamin diphosphate (R03270, EC 1.2.4.1). Catalysed by pyruvate dehydrogenase E1 component subunit alpha: (RAP-DB) Os02g0739600, (RAP-DB) Os04g0119400, (RAP-DB) Os06g0246500; pyruvate dehydrogenase E1 component subunit beta: (RAP-DB) Os03g0645100, (RAP-DB) Os08g0536000, (RAP-DB) Os09g0509200, (RAP-DB) Os12g0616900.
(3) [Dihydrolipoyllysine-residue acetyltransferase] S-acetyldihydrolipoyllysine <=> Acetyl-CoA + Enzyme N6-(dihydrolipoyl)lysine. Acetyl-CoA + Enzyme N6-(dihydrolipoyl)lysine <=> CoA + [Dihydrolipoyllysine-residue acetyltransferase] S-acetyldihydrolipoyllysine (R02569, EC 2.3.1.12). Catalysed by pyruvate dehydrogenase E2 component (dihydrolipoyllysine-residue acetyltransferase): (RAP-DB) Os02g0105200 (Os02g0105200), (RAP-DB) Os06g0105400 (Os06g0105400), (RAP-DB) Os06g0499900 (Os06g0499900), (RAP-DB) Os07g0410100 (Os07g0410100), (RAP-DB) Os08g0431300 (Os08g0431300), (RAP-DB) Os09g0408600 (Os09g0408600), (RAP-DB) Os12g0182200 (Os12g0182200).
Alternative to steps 1-3: Pyruvate => Acetyl-CoA. Pyruvate + CoA + NAD+ <=> Acetyl-CoA + CO2 + NADH + H+ (R00209, EC 1.2.1.104). Catalysed by pyruvate dehydrogenase E1 component subunit alpha: (RAP-DB) Os02g0739600, (RAP-DB) Os04g0119400, (RAP-DB) Os06g0246500; pyruvate dehydrogenase E1 component subunit beta: (RAP-DB) Os03g0645100, (RAP-DB) Os08g0536000, (RAP-DB) Os09g0509200, (RAP-DB) Os12g0616900; dihydrolipoyl dehydrogenase: Os01g0328700, Os01g0337900; pyruvate dehydrogenase E2 component (dihydrolipoyllysine-residue acetyltransferase): (RAP-DB) Os02g0105200, (RAP-DB) Os06g0105400, (RAP-DB) Os06g0499900, (RAP-DB) Os07g0410100, (RAP-DB) Os08g0431300, (RAP-DB) Os09g0408600, (RAP-DB) Os12g0182200.
(4) Enzyme N6-(dihydrolipoyl)lysine <=> Enzyme N6-(lipoyl)lysine. Enzyme N6-(dihydrolipoyl)lysine + NAD+ <=> Enzyme N6-(lipoyl)lysine + NADH + H+ (R07618, EC 1.8.1.4). Catalysed by dihydrolipoyl dehydrogenase: Os01g0328700, Os01g0337900.

Further reactions:
Oxaloacetate <=> (S)-Malate. (S)-Malate + NAD+ <=> Oxaloacetate + NADH + H+ (R00342, EC 1.1.1.37). Catalysed by malate dehydrogenase: (RAP-DB) Os04g0551200 (Os04g0551200), (RAP-DB) Os10g0478200 (Os10g0478200); malate dehydrogenase: (RAP-DB) Os01g0649100 (Os01g0649100), (RAP-DB) Os01g0829800 (Os01g0829800), (RAP-DB) Os03g0773800 (Os03g0773800), (RAP-DB) Os05g0574400 (Os05g0574400), (RAP-DB) Os07g0630800 (Os07g0630800), (RAP-DB) Os08g0434300 (Os08g0434300), (RAP-DB) Os12g0632700 (Os12g0632700).
Phosphoenolpyruvate => Pyruvate. ATP + Pyruvate <=> ADP + Phosphoenolpyruvate (R00200, EC 2.7.1.40). Catalysed by pyruvate kinase: (RAP-DB) Os01g0276700 (Os01g0276700), (RAP-DB) Os01g0660300 (Os01g0660300), (RAP-DB) Os03g0325000 (Os03g0325000), (RAP-DB) Os03g0672300 (Os03g0672300), (RAP-DB) Os04g0677500 (Os04g0677500), (RAP-DB) Os07g0181000 (Os07g0181000), (RAP-DB) Os10g0571200 (Os10g0571200), (RAP-DB) Os11g0148500 (Os11g0148500), (RAP-DB) Os11g0216000 (Os11g0216000), (RAP-DB) Os12g0145700 (Os12g0145700).
Acetyl phosphate => Acetate. Acetyl phosphate + H2O <=> Acetate + Orthophosphate (R00317, EC 3.6.1.7). Catalysed by acylphosphatase: Os06g0264600, (RAP-DB) Os06g0264700 (Os06g0264700).
Acetate <=> Acetyl adenylate. ATP + Acetate <=> Diphosphate + Acetyl adenylate (R00316, EC 6.2.1.1). Catalysed by acetyl-CoA synthetase: (RAP-DB) Os02g0525900 (Os02g0525900); acetate/butyrate---CoA ligase: Os03g0305100.
Acetyl adenylate <=> Acetyl-CoA. Acetyl adenylate + CoA <=> AMP + Acetyl-CoA (R00236, EC 6.2.1.1). Catalysed by acetyl-CoA synthetase: (RAP-DB) Os02g0525900; acetate/butyrate---CoA ligase: Os03g0305100.
Acetyl-CoA => Acetoacetyl-CoA. 2 Acetyl-CoA <=> CoA + Acetoacetyl-CoA (R00238, EC 2.3.1.9). Catalysed by acetyl-CoA C-acetyltransferase: Os01g0110400, Os09g0252100.
(S)-Malate <=> Pyruvate. (S)-Malate + NAD+ <=> Pyruvate + CO2 + NADH + H+ (R00214, EC 1.1.1.39). Catalysed by malate dehydrogenase (decarboxylating): (RAP-DB) Os07g0496200 (Os07g0496200), (RAP-DB) Os10g0503500 (Os10g0503500).
Acetyl-CoA => alpha-Isopropylmalate. alpha-Isopropylmalate + CoA <=> Acetyl-CoA + 3-Methyl-2-oxobutanoic acid + H2O (R01213, EC 2.3.3.13). Catalysed by 2-isopropylmalate synthase: (RAP-DB) Os12g0138900 (Os12g0138900).
Oxaloacetate <=> Phosphoenolpyruvate. ATP + Oxaloacetate <=> ADP + Phosphoenolpyruvate + CO2 (R00341, EC 4.1.1.49). Catalysed by phosphoenolpyruvate carboxykinase (ATP): (RAP-DB) Os03g0255500 (Os03g0255500), (RAP-DB) Os10g0204400 (Os10g0204400).
Phosphoenolpyruvate => Pyruvate. Nucleoside triphosphate + Pyruvate <=> NDP + Phosphoenolpyruvate (R02320, EC 2.7.1.40). Catalysed by pyruvate kinase: (RAP-DB) Os01g0276700, (RAP-DB) Os01g0660300, (RAP-DB) Os03g0325000, (RAP-DB) Os03g0672300, (RAP-DB) Os04g0677500, (RAP-DB) Os07g0181000, (RAP-DB) Os10g0571200, (RAP-DB) Os11g0148500, (RAP-DB) Os11g0216000, (RAP-DB) Os12g0145700.
(S)-Lactate <=> Pyruvate. (S)-Lactate + NAD+ <=> Pyruvate + NADH + H+ (R00703, EC 1.1.1.27). Catalysed by L-lactate dehydrogenase: (RAP-DB) Os02g0105400 (Os02g0105400), (RAP-DB) Os06g0104900 (Os06g0104900).
Ethanol <=> Acetaldehyde. Ethanol + NADP+ <=> Acetaldehyde + NADPH + H+ (R00746, EC 1.1.1.2). Catalysed by alcohol dehydrogenase (NADP+): Os01g0847700, Os05g0456200, Os05g0456300, Os05g0474600.
Acetaldehyde <=> Acetate. Acetaldehyde + NAD+ + H2O <=> Acetate + NADH + H+ (R00710, EC 1.2.1.3). Catalysed by aldehyde dehydrogenase (NAD+): Os02g0646500, Os02g0647900, Os02g0730000, Os04g0540600, Os06g0270900, Os07g0688800, Os11g0186200; aldehyde dehydrogenase family 7 member A1: Os09g0440300.
Ethanol <=> Acetaldehyde. Ethanol + NAD+ <=> Acetaldehyde + NADH + H+ (R00754, EC 1.1.1.1). Catalysed by alcohol dehydrogenase: (RAP-DB) Os02g0637700 (Os02g0637700), (RAP-DB) Os10g0159800 (Os10g0159800), (RAP-DB) Os11g0210600 (Os11g0210600); S-(hydroxymethyl)glutathione dehydrogenase / alcohol dehydrogenase: (RAP-DB) Os02g0815500 (Os02g0815500), (RAP-DB) Os03g0189400 (Os03g0189400), (RAP-DB) Os03g0189600 (Os03g0189600), (RAP-DB) Os07g0621800 (Os07g0621800); alcohol dehydrogenase class-P: (RAP-DB) Os02g0637700 (Os02g0637700), (RAP-DB) Os10g0159800 (Os10g0159800), (RAP-DB) Os11g0210300 (Os11g0210300), (RAP-DB) Os11g0210500 (Os11g0210500), (RAP-DB) Os11g0210600 (Os11g0210600).
(R)-S-Lactoylglutathione => (R)-Lactate. (R)-S-Lactoylglutathione + H2O <=> Glutathione + (R)-Lactate (R01736, EC 3.1.2.6). Catalysed by hydroxyacylglutathione hydrolase: (RAP-DB) Os03g0332400 (Os03g0332400), (RAP-DB) Os09g0516600 (Os09g0516600).
Methylglyoxal => (R)-Lactate. (R)-Lactate <=> Methylglyoxal + H2O (R09796, EC 4.2.1.130). Catalysed by D-lactate dehydratase: (RAP-DB) Os04g0671700 (Os04g0671700), Os11g0591600.
(R)-S-Lactoylglutathione <=> Methylglyoxal. (R)-S-Lactoylglutathione <=> Glutathione + Methylglyoxal (R02530, EC 4.4.1.5). Catalysed by lactoylglutathione lyase: (RAP-DB) Os05g0230900 (Os05g0230900), (RAP-DB) Os05g0295800 (Os05g0295800), (RAP-DB) Os08g0191700 (Os08g0191700).

Compounds on the reference map, across all species:
Pyruvate; Acetyl-CoA; Acetate; Oxaloacetate; Succinate; Formate; Thiamin diphosphate; Phosphoenolpyruvate; Malonyl-CoA; Acetaldehyde; Fumarate; (S)-Malate; (S)-Lactate; Acetyl phosphate; (R)-Lactate; Acetoacetyl-CoA; (S)-Lactaldehyde; Ethanol; Methylglyoxal; (R)-Lactaldehyde; (R)-2-Hydroxybutane-1,2,4-tricarboxylate; (R)-2-Ethylmalate; alpha-Isopropylmalate; Acetylenedicarboxylate; (R)-S-Lactoylglutathione; 2-Hydroxyethylenedicarboxylate; 2-(alpha-Hydroxyethyl)thiamine diphosphate; Acetyl adenylate; 2-Propylmalate; Enzyme N6-(lipoyl)lysine; Enzyme N6-(dihydrolipoyl)lysine; [Dihydrolipoyllysine-residue acetyltransferase] S-acetyldihydrolipoyllysine

Modules complete in this genome:
C4-dicarboxylic acid cycle, NADP - malic enzyme type (M00172)
CAM (Crassulacean acid metabolism), dark (M00168)
Pyruvate oxidation, pyruvate => acetyl-CoA (M00307)
CAM (Crassulacean acid metabolism), light (M00169)

Related pathways:
Glycolysis / Gluconeogenesis; Citrate cycle (TCA cycle); Fatty acid biosynthesis; Alanine, aspartate and glutamate metabolism; Glycine, serine and threonine metabolism; Valine, leucine and isoleucine biosynthesis; Lysine biosynthesis; Glyoxylate and dicarboxylate metabolism; Propanoate metabolism; Butanoate metabolism; Nicotinate and nicotinamide metabolism

References:
Nishizuka Y et al. [Cellular Functions and Metabolic Maps] (In Japanese) Tokyo Kagaku Dojin (1997)
